Reactions with no subsystem in an organism or community that the file does not name (part 1 of 3)
Subsystem of Pseudomonas_E_sp_S36_bc31_testmultiplegenomes (TheMEMOLab/SalmonMicrobialGenomeAtlas_SMGA), a genome-scale metabolic model of an organism or community that the file does not name. It holds 348 reactions and 275 genes.

reaction | equation | compartment | EC | gene rule | PMID
Ferrocytochrome c oxygen oxidoreductase | 4 H+ + O2 + 4 Ferrocytochrome c-553 → 2 H2O + 4 Ferricytochrome c-553 | cytosol | 1.7.2.1, 1.9.3.1 | Pseudomonas_E_sp._S36_bc31__testmultiplegenomes.RAST.CDS.4058 or Pseudomonas_E_sp._S36_bc31__testmultiplegenomes.RAST.CDS.4062 or Pseudomonas_E_sp._S36_bc31__testmultiplegenomes.RAST.CDS.4059 | -
NADH hydrogen peroxide oxidoreductase | H+ + Hydrogen peroxide + NADH → 2 H2O + NAD+ | cytosol | 1.11.1.1 | Pseudomonas_E_sp._S36_bc31__testmultiplegenomes.RAST.CDS.1227 or Pseudomonas_E_sp._S36_bc31__testmultiplegenomes.RAST.CDS.1226 | -
polyphosphate kinase | ATP + H+ + Diphosphate ⇌ ADP + Inorganic triphosphate | cytosol | 2.7.4.1 | Pseudomonas_E_sp._S36_bc31__testmultiplegenomes.RAST.CDS.4486 | -
Triphosphate phosphohydrolase | H2O + Inorganic triphosphate → 2 H+ + Phosphate + Diphosphate | cytosol | 3.6.1.1, 3.6.1.25 | Pseudomonas_E_sp._S36_bc31__testmultiplegenomes.RAST.CDS.4526 | -
adenylate kinase Inorganic triphosphate | AMP + Inorganic triphosphate ⇌ ADP + Diphosphate | cytosol | - | Pseudomonas_E_sp._S36_bc31__testmultiplegenomes.RAST.CDS.3006 | -
R_rxn42230 | 2 ATP + Reduced-Flavoproteins + 2 Cbi(II) ⇌ 3 H+ + 2 Inorganic triphosphate + 2 Adenosyl cobinamide + Oxidized-Flavoproteins | cytosol | 2.5.1.17 | Pseudomonas_E_sp._S36_bc31__testmultiplegenomes.RAST.CDS.5621 or Pseudomonas_E_sp._S36_bc31__testmultiplegenomes.RAST.CDS.30 | -
Acetamide amidohydrolase | H2O + Acetamide → Ammonium + Acetate | cytosol | 3.5.1.4 | Pseudomonas_E_sp._S36_bc31__testmultiplegenomes.RAST.CDS.862 or Pseudomonas_E_sp._S36_bc31__testmultiplegenomes.RAST.CDS.4805 or Pseudomonas_E_sp._S36_bc31__testmultiplegenomes.RAST.CDS.5438 | -
S Malate oxygen oxidoreductase | O2 + L-Malate → Hydrogen peroxide + Oxaloacetate | cytosol | 1.1.3.3 | Pseudomonas_E_sp._S36_bc31__testmultiplegenomes.RAST.CDS.5262 or Pseudomonas_E_sp._S36_bc31__testmultiplegenomes.RAST.CDS.1829 | -
Methylamine acceptor oxidoreductase deaminating | H2O + Methylamine → 2 H+ + Ammonium + Formaldehyde | cytosol | 1.4.99.3 | Pseudomonas_E_sp._S36_bc31__testmultiplegenomes.RAST.CDS.706 or Pseudomonas_E_sp._S36_bc31__testmultiplegenomes.RAST.CDS.703 | -
ATP D fructose 6 phosphotransferase | ATP + D-Fructose → H+ + ADP + D-Fructose 6-phosphate | cytosol | 2.7.1.1, 2.7.1.4 | Pseudomonas_E_sp._S36_bc31__testmultiplegenomes.RAST.CDS.943 | -
D glucose 6 phosphate aldose ketose isomerase | D-Glucose 6-phosphate ⇌ D-Fructose 6-phosphate | cytosol | 5.3.1.9 | Pseudomonas_E_sp._S36_bc31__testmultiplegenomes.RAST.CDS.5160 | -
D mannose 6 phosphate aldose ketose isomerase | D-Mannose 6-phosphate ⇌ D-Fructose 6-phosphate | cytosol | 5.3.1.8 | Pseudomonas_E_sp._S36_bc31__testmultiplegenomes.RAST.CDS.3134 or Pseudomonas_E_sp._S36_bc31__testmultiplegenomes.RAST.CDS.4251 or Pseudomonas_E_sp._S36_bc31__testmultiplegenomes.RAST.CDS.3542 | -
Dihydrolipoamide NAD plus oxidoreductase | NAD+ + Dihydrolipoamide ⇌ H+ + NADH + Lipoamide | cytosol | 1.8.1.4 | Pseudomonas_E_sp._S36_bc31__testmultiplegenomes.RAST.CDS.2426 or Pseudomonas_E_sp._S36_bc31__testmultiplegenomes.RAST.CDS.4262 or Pseudomonas_E_sp._S36_bc31__testmultiplegenomes.RAST.CDS.541 | -
3 Hydroxy 2 methylpropanoate NAD plus oxidoreductase | NAD+ + 3-Hydroxy-2-methylpropanoate ⇌ H+ + NADH + 2-Methyl-3-oxopropanoate | cytosol | 1.1.1.31 | (Pseudomonas_E_sp._S36_bc31__testmultiplegenomes.RAST.CDS.3864 or Pseudomonas_E_sp._S36_bc31__testmultiplegenomes.RAST.CDS.2274 or Pseudomonas_E_sp._S36_bc31__testmultiplegenomes.RAST.CDS.62) or Pseudomonas_E_sp._S36_bc31__testmultiplegenomes.RAST.CDS.3377 | -
2 Methyl 3 oxopropanoate NAD plus oxidoreductase CoA propanoylating | NAD+ + CoA + 2-Methyl-3-oxopropanoate ⇌ CO2 + NADH + Propanoyl-CoA | cytosol | 1.2.1.27 | Pseudomonas_E_sp._S36_bc31__testmultiplegenomes.RAST.CDS.3378 | -
D O Phosphoserine phosphohydrolase | H2O + D-O-Phosphoserine → Phosphate + D-Serine | cytosol | 3.1.3.3 | Pseudomonas_E_sp._S36_bc31__testmultiplegenomes.RAST.CDS.748 | -
O Succinylbenzoyl CoA 1 4 dihydroxy 2 naphthoate lyase | O-Succinylbenzoyl-CoA → CoA + 1,4-Dihydroxy-2-naphthoate | cytosol | 4.1.3.36 | unknown gene | -
S 2 Aceto 2 hydroxybutanoate pyruvate lyase carboxylating | Hydroxy ethyl Thiamin diphosphate + 2-Oxobutanoate ⇌ Thiamine diphosphate + (S)-2-Aceto-2-hydroxybutanoate | cytosol | 2.2.1.6 | (Pseudomonas_E_sp._S36_bc31__testmultiplegenomes.RAST.CDS.5186 or Pseudomonas_E_sp._S36_bc31__testmultiplegenomes.RAST.CDS.5187) and Pseudomonas_E_sp._S36_bc31__testmultiplegenomes.RAST.CDS.5188 | -
GramNegativeBiomass auto biomass | 40.1102 ATP + 35.5403 H2O + 0.00280616 Thiamine diphosphate + 0.00280616 Riboflavin + 0.00280616 Fe2+ + 0.00280616 Iron (Fe3+) + 0.00280616 NAD+ + 0.00280616 NADP+ + 0.219088 L-Glutamate + 0.219088 L-Glutamine + 0.00280616 Reduced glutathione + 0.00280616 CoA + 0.0908319 UTP + 0.00280616 FMN + 0.00280616 FAD + 0.00280616 Pyridoxal 5'-phosphate + 0.127801 L-Methionine + 0.00280616 S-Adenosyl-L-methionine + 0.179456 L-Serine + 0.427934 L-Alanine + 0.00280616 Protoheme + 0.135407 GTP + 0.200831 L-Aspartate + 0.50987 Glycine + 0.00280616 UDP-N-acetyl-D-glucosamine + 0.285438 L-Lysine + 0.200831 L-Asparagine + 0.0841036 CTP + 0.00280616 Sulfate + 0.246697 L-Arginine + 0.00280616 Putrescine + 0.184355 L-Proline + 0.0472019 L-Tryptophan + 0.154519 L-Phenylalanine + 0.120677 L-Tyrosine + 0.211073 L-Threonine + 0.0761465 L-Cysteine + 0.00280616 5,6,7,8-Tetrahydrofolate + 0.00280616 10-Formyltetrahydrofolate + 0.00280616 5-Methyltetrahydrofolate + 0.00280616 Biotin + 0.375389 L-Leucine + 0.0132319 DATP + 0.0792636 L-Histidine + 0.352233 L-Valine + 0.00280616 Adenosylcobalamin + 0.0188066 DGTP + 0.00280616 Spermidine + 0.0132319 DTTP + 0.241799 L-Isoleucine + 0.0188066 DCTP + 0.00280616 Siroheme + 0.00280616 Co2+ + 0.0250106 Undecaprenyl diphosphate + 0.00280616 Zinc + 0.00280616 Potassium + 0.00280616 ACP + 0.00280616 Calcium + 0.00280616 Copper + 0.00280616 Magnesium + 0.00280616 Manganese + 0.0311453 Phosphatidylethanolamine (dioctadecanoyl, n-C18:0) + 0.0311453 Phosphatidylglycerol (dioctadecanoyl, n-C18:0) + 0.00280616 Chloride + 0.00280616 Menaquinone 8 + 0.00280616 Ubiquinone-8 + 0.00280616 2-Demethylmenaquinone 8 + 0.0250106 Core oligosaccharide lipid A + 0.0250106 PGP + 0.0311453 Cardiolipin (tetraoctadecanoyl, n-C18:0) + proteinsynth + dnarep + rnatrans → 40 H+ + 40 ADP + 39.9972 Phosphate + Biomass: total + 0.484595 Diphosphate + 0.00280616 5,6-Dimethylbenzimidazole + 0.00280616 Cobinamide + 0.00280616 Apoprotein + 0.0250106 PGPm1 | cytosol | - | - | -
Peptidoglycan subunit synthesis | Undecaprenyl-diphospho-N-acetylmuramoyl-(N-acetylglucosamine)-L-ala-D-glu-meso-2,6-diaminopimeloyl-D-ala-D-ala + PGPm1 ⇌ Undecaprenyl diphosphate + PGP | cytosol | - | Pseudomonas_E_sp._S36_bc31__testmultiplegenomes.RAST.CDS.5182 or Pseudomonas_E_sp._S36_bc31__testmultiplegenomes.RAST.CDS.1038 or Pseudomonas_E_sp._S36_bc31__testmultiplegenomes.RAST.CDS.3738 | -
ATP L selenomethione S adenosyltransferase | ATP + H2O + Selenomethionine → H+ + Phosphate + Diphosphate + Se-Adenosylselenomethionine | cytosol | 2.5.1.6 | Pseudomonas_E_sp._S36_bc31__testmultiplegenomes.RAST.CDS.4670 | -
dTDP 6 deoxy L mannose NADP plus 4 oxidoreductase | NADP+ + gdprmn ⇌ H+ + NADPH + gdpormn | cytosol | 1.1.1.133 | Pseudomonas_E_sp._S36_bc31__testmultiplegenomes.RAST.CDS.4933 or Pseudomonas_E_sp._S36_bc31__testmultiplegenomes.RAST.CDS.4932 or Pseudomonas_E_sp._S36_bc31__testmultiplegenomes.RAST.CDS.6132 | -
Undecaprenyl diphospho N acetylmuramoyl N acetylglucosamine | ATP + Ammonium + Undecaprenyl-diphospho-N-acetylmuramoyl-(N-acetylglucosamine)-L-alanyl-D-glutamyl-L-lysyl-D-alanyl-D-alanine → H+ + ADP + Phosphate + Undecaprenyl-diphospho-N-acetylmuramoyl-(N-acetylglucosamine)-L-alanyl-D-glutaminyl-L-lysyl-D-alanyl-D-alanine | cytosol | 6.3.1.2 | Pseudomonas_E_sp._S36_bc31__testmultiplegenomes.RAST.CDS.3798 | -
Undecaprenyl diphospho N acetylmuramoyl N acetylglucosamine | ATP + Ammonium + Undecaprenyl-diphospho-N-acetylmuramoyl-(N-acetylglucosamine)-L-ala-D-glu-meso-2,6-diaminopimeloyl-D-ala-D-ala → H+ + ADP + Phosphate + Undecaprenyl-diphospho-N-acetylmuramoyl-(N-acetylglucosamine)-L-alanyl-D-glutaminyl-meso-2,6-diaminopimeloyl-D-alanyl-D-alanine | cytosol | 6.3.1.2 | Pseudomonas_E_sp._S36_bc31__testmultiplegenomes.RAST.CDS.3798 | -
ATP 5 dehydro 2 deoxy D gluconate 6 phosphotransferase | ATP + 2-Deoxy-5-keto-D-gluconic acid → H+ + ADP + 2-Deoxy-5-keto-D-gluconic acid 6-phosphate | cytosol | - | Pseudomonas_E_sp._S36_bc31__testmultiplegenomes.RAST.CDS.608 | -
nitric oxide NADPH2 oxygen oxidoreductase | 2 O2 + NADH + 2 Nitric oxide → H+ + NAD+ + 2 Nitrate | cytosol | 1.14.12.17 | Pseudomonas_E_sp._S36_bc31__testmultiplegenomes.RAST.CDS.5338 | -
nitric oxide NADPH2 oxygen oxidoreductase | 2 O2 + NADPH + 2 Nitric oxide → H+ + NADP+ + 2 Nitrate | cytosol | 1.14.12.17 | Pseudomonas_E_sp._S36_bc31__testmultiplegenomes.RAST.CDS.5338 | -
S adenosyl L methionine E prop 1 ene 1 2 3 tricarboxylate 2 O methyltransferase | S-Adenosyl-L-methionine + Trans-Aconitate ⇌ S-Adenosyl-L-homocysteine + E-3-carboxy-2-pentenedioate 6-methyl ester | cytosol | 2.1.1.144 | Pseudomonas_E_sp._S36_bc31__testmultiplegenomes.RAST.CDS.2797 or Pseudomonas_E_sp._S36_bc31__testmultiplegenomes.RAST.CDS.2741 | -
R06063 | H2O + 5-Hydroxyisourate → H+ + CO2 + alltn_R | cytosol | - | unknown gene | -
R06064 | H2O + 5-Hydroxyisourate → H+ + CO2 + Allantoin | cytosol | - | unknown gene | -
FACOAL140ISO | ATP + CoA + Fatty acid (Iso-C14:0) → Diphosphate + AMP + itdcoa | cytosol | 6.2.1.3 | Pseudomonas_E_sp._S36_bc31__testmultiplegenomes.RAST.CDS.5968 or Pseudomonas_E_sp._S36_bc31__testmultiplegenomes.RAST.CDS.5698 or Pseudomonas_E_sp._S36_bc31__testmultiplegenomes.RAST.CDS.5699 | -
isotetradecanoyl glycerol 3 phosphate O acyltransferase | Glycerol 3-phosphate + itdcoa → CoA + 1itdecg3p | cytosol | 2.3.1.15 | Pseudomonas_E_sp._S36_bc31__testmultiplegenomes.RAST.CDS.2990 | -
FACOAL150anteiso | ATP + CoA + Fatty acid (Anteiso-C15:0) → Diphosphate + AMP + aipdcoa | cytosol | 6.2.1.3 | Pseudomonas_E_sp._S36_bc31__testmultiplegenomes.RAST.CDS.5968 or Pseudomonas_E_sp._S36_bc31__testmultiplegenomes.RAST.CDS.5698 or Pseudomonas_E_sp._S36_bc31__testmultiplegenomes.RAST.CDS.5699 | -
anteisopentadecanoyl glycerol 3 phosphate O acyltransferase | Glycerol 3-phosphate + aipdcoa → CoA + 1aipdecg3p | cytosol | 2.3.1.15 | Pseudomonas_E_sp._S36_bc31__testmultiplegenomes.RAST.CDS.2990 | -
FACOAL150ISO | ATP + CoA + Fatty acid (Iso-C15:0) → Diphosphate + AMP + ipdcoa | cytosol | 6.2.1.3 | Pseudomonas_E_sp._S36_bc31__testmultiplegenomes.RAST.CDS.5699 or Pseudomonas_E_sp._S36_bc31__testmultiplegenomes.RAST.CDS.5968 or Pseudomonas_E_sp._S36_bc31__testmultiplegenomes.RAST.CDS.5698 | -
isopentadecanoyl glycerol 3 phosphate O acyltransferase | Glycerol 3-phosphate + ipdcoa → CoA + 1ipdecg3p | cytosol | 2.3.1.15 | Pseudomonas_E_sp._S36_bc31__testmultiplegenomes.RAST.CDS.2990 | -
FACOAL160ISO | ATP + CoA + Fatty acid (iso-C16:0) → Diphosphate + AMP + ihdcoa | cytosol | 6.2.1.3 | Pseudomonas_E_sp._S36_bc31__testmultiplegenomes.RAST.CDS.5699 or Pseudomonas_E_sp._S36_bc31__testmultiplegenomes.RAST.CDS.5968 or Pseudomonas_E_sp._S36_bc31__testmultiplegenomes.RAST.CDS.5698 | -
isohexadecanoyl glycerol 3 phosphate O acyltransferase | Glycerol 3-phosphate + ihdcoa → CoA + 1ihdecg3p | cytosol | 2.3.1.15 | Pseudomonas_E_sp._S36_bc31__testmultiplegenomes.RAST.CDS.2990 | -
FACOAL170anteiso | ATP + CoA + Fatty acid (Anteiso-C17:0) → Diphosphate + AMP + aihpdcoa | cytosol | 6.2.1.3 | Pseudomonas_E_sp._S36_bc31__testmultiplegenomes.RAST.CDS.5699 or Pseudomonas_E_sp._S36_bc31__testmultiplegenomes.RAST.CDS.5698 or Pseudomonas_E_sp._S36_bc31__testmultiplegenomes.RAST.CDS.5968 | -
anteisoheptadecanoyl glycerol 3 phosphate O acyltransferase | Glycerol 3-phosphate + aihpdcoa → CoA + 1aihpdecg3p | cytosol | 2.3.1.15 | Pseudomonas_E_sp._S36_bc31__testmultiplegenomes.RAST.CDS.2990 | -
FACOAL170ISO | ATP + CoA + Fatty acid (Iso-C17:0) → Diphosphate + AMP + ihpdcoa | cytosol | 6.2.1.3 | Pseudomonas_E_sp._S36_bc31__testmultiplegenomes.RAST.CDS.5699 or Pseudomonas_E_sp._S36_bc31__testmultiplegenomes.RAST.CDS.5698 or Pseudomonas_E_sp._S36_bc31__testmultiplegenomes.RAST.CDS.5968 | -
isoheptadecanoyl glycerol 3 phosphate O acyltransferase | Glycerol 3-phosphate + ihpdcoa → CoA + 1ihpdecg3p | cytosol | 2.3.1.15 | Pseudomonas_E_sp._S36_bc31__testmultiplegenomes.RAST.CDS.2990 | -
4 methyl 3 hydroxy hexanoyl ACP hydro lyase | 4-methyl-3-hydroxy-hexanoyl-ACP ⇌ H2O + 4mthex2eACP | cytosol | 4.2.1.0 | Pseudomonas_E_sp._S36_bc31__testmultiplegenomes.RAST.CDS.2960 or Pseudomonas_E_sp._S36_bc31__testmultiplegenomes.RAST.CDS.5961 | -
4 methyl trans hex 2 enoyl ACP NAD plus oxidoreductase A specific | H+ + NADH + 4mthex2eACP → NAD+ + 4mhexACP | cytosol | 1.3.1.0 | Pseudomonas_E_sp._S36_bc31__testmultiplegenomes.RAST.CDS.656 | -
6 methyl 3 hydroxy octanoyl ACP hydro lyase | 6m3hocACP ⇌ H2O + 6mtoct2eACP | cytosol | 4.2.1.0 | Pseudomonas_E_sp._S36_bc31__testmultiplegenomes.RAST.CDS.5961 | -
6 methyl trans oct 2 enoyl ACP NAD plus oxidoreductase A specific | H+ + NADH + 6mtoct2eACP → NAD+ + 6mocACP | cytosol | 1.3.1.0 | Pseudomonas_E_sp._S36_bc31__testmultiplegenomes.RAST.CDS.656 | -
8 methyl 3 hydroxy decanoyl ACP hydro lyase | 8m3hdcaACP ⇌ H2O + 8mtdec2eACP | cytosol | 4.2.1.0 | Pseudomonas_E_sp._S36_bc31__testmultiplegenomes.RAST.CDS.5961 | -
8 methyl trans dec 2 enoyl ACP NAD plus oxidoreductase A specific | H+ + NADH + 8mtdec2eACP → NAD+ + 8mdcaACP | cytosol | 1.3.1.0 | Pseudomonas_E_sp._S36_bc31__testmultiplegenomes.RAST.CDS.656 | -
10 methyl 3 hydroxy dodecanoyl ACP hydro lyase | 10m3hddcaACP ⇌ H2O + 10mtddec2eACP | cytosol | 4.2.1.0 | Pseudomonas_E_sp._S36_bc31__testmultiplegenomes.RAST.CDS.2960 or Pseudomonas_E_sp._S36_bc31__testmultiplegenomes.RAST.CDS.5961 | -
10 methyl trans dodec 2 enoyl ACP NAD plus oxidoreductase A specific | H+ + NADH + 10mtddec2eACP → NAD+ + 10mddcaACP | cytosol | 1.3.1.0 | Pseudomonas_E_sp._S36_bc31__testmultiplegenomes.RAST.CDS.656 | -
12 methyl 3 hydroxy tetra decanoyl ACP hydro lyase | 12m3hmyrsACP ⇌ H2O + 12mtmrs2eACP | cytosol | 4.2.1.0 | Pseudomonas_E_sp._S36_bc31__testmultiplegenomes.RAST.CDS.5961 | -
12 methyl trans tetra dec 2 enoyl ACP NAD plus oxidoreductase A specific | H+ + NADH + 12mtmrs2eACP → NAD+ + 12mmyrsACP | cytosol | 1.3.1.0 | Pseudomonas_E_sp._S36_bc31__testmultiplegenomes.RAST.CDS.656 | -
14 methyl 3 hydroxy hexa decanoyl ACP hydro lyase | 14m3hpalmACP ⇌ H2O + 14mtpalm2eACP | cytosol | 4.2.1.0 | Pseudomonas_E_sp._S36_bc31__testmultiplegenomes.RAST.CDS.2960 or Pseudomonas_E_sp._S36_bc31__testmultiplegenomes.RAST.CDS.5961 | -
14 methyl trans hexa dec 2 enoyl ACP NAD plus oxidoreductase A specific | H+ + NADH + 14mtpalm2eACP → NAD+ + 14mpalmACP | cytosol | 1.3.1.0 | Pseudomonas_E_sp._S36_bc31__testmultiplegenomes.RAST.CDS.656 | -
5 methyl 3 hydroxy hexanoyl ACP hydro lyase | 5m3hhexACP ⇌ H2O + 5mthex2eACP | cytosol | 4.2.1.0 | Pseudomonas_E_sp._S36_bc31__testmultiplegenomes.RAST.CDS.2960 or Pseudomonas_E_sp._S36_bc31__testmultiplegenomes.RAST.CDS.5961 | -
5 methyl trans hex 2 enoyl ACP NAD plus oxidoreductase A specific | H+ + NADH + 5mthex2eACP → NAD+ + 5mhexACP | cytosol | 1.3.1.0 | Pseudomonas_E_sp._S36_bc31__testmultiplegenomes.RAST.CDS.656 | -
7 methyl 3 hydroxy octanoyl ACP hydro lyase | 7m3hocACP ⇌ H2O + 7mtoct2eACP | cytosol | 4.2.1.0 | Pseudomonas_E_sp._S36_bc31__testmultiplegenomes.RAST.CDS.2960 or Pseudomonas_E_sp._S36_bc31__testmultiplegenomes.RAST.CDS.5961 | -
7 methyl trans oct 2 enoyl ACP NAD plus oxidoreductase A specific | H+ + NADH + 7mtoct2eACP → NAD+ + 7mocACP | cytosol | 1.3.1.0 | Pseudomonas_E_sp._S36_bc31__testmultiplegenomes.RAST.CDS.656 | -
9 methyl 3 hydroxy decanoyl ACP hydro lyase | 9m3hdcaACP ⇌ H2O + 9mtdec2eACP | cytosol | 4.2.1.0 | Pseudomonas_E_sp._S36_bc31__testmultiplegenomes.RAST.CDS.5961 | -
9 methyl trans dec 2 enoyl ACP NAD plus oxidoreductase A specific | H+ + NADH + 9mtdec2eACP → NAD+ + 9mdcaACP | cytosol | 1.3.1.0 | Pseudomonas_E_sp._S36_bc31__testmultiplegenomes.RAST.CDS.656 | -
11 methyl 3 hydroxy dodecanoyl ACP hydro lyase | 11m3hddcaACP ⇌ H2O + 11mtddec2eACP | cytosol | 4.2.1.0 | Pseudomonas_E_sp._S36_bc31__testmultiplegenomes.RAST.CDS.5961 or Pseudomonas_E_sp._S36_bc31__testmultiplegenomes.RAST.CDS.2960 | -
11 methyl trans dodec 2 enoyl ACP NAD plus oxidoreductase A specific | H+ + NADH + 11mtddec2eACP → NAD+ + 11mddcaACP | cytosol | 1.3.1.0 | Pseudomonas_E_sp._S36_bc31__testmultiplegenomes.RAST.CDS.656 | -
13 methyl 3 hydroxy tetra decanoyl ACP hydro lyase | 13m3hmyrsACP ⇌ H2O + 13mtmrs2eACP | cytosol | 4.2.1.0 | Pseudomonas_E_sp._S36_bc31__testmultiplegenomes.RAST.CDS.5961 | -
13 methyl trans tetra dec 2 enoyl ACP NAD plus oxidoreductase A specific | H+ + NADH + 13mtmrs2eACP → NAD+ + 13mmyrsACP | cytosol | 1.3.1.0 | Pseudomonas_E_sp._S36_bc31__testmultiplegenomes.RAST.CDS.656 | -
15 methyl 3 hydroxy hexa decanoyl ACP hydro lyase | 15m3hpalmACP ⇌ H2O + 15mtpalm2eACP | cytosol | 4.2.1.0 | Pseudomonas_E_sp._S36_bc31__testmultiplegenomes.RAST.CDS.5961 or Pseudomonas_E_sp._S36_bc31__testmultiplegenomes.RAST.CDS.2960 | -
15 methyl trans hexa dec 2 enoyl ACP NAD plus oxidoreductase A specific | H+ + NADH + 15mtpalm2eACP → NAD+ + 15mpalmACP | cytosol | 1.3.1.0 | Pseudomonas_E_sp._S36_bc31__testmultiplegenomes.RAST.CDS.656 | -
4 methyl trans pent 2 enoyl ACP NAD plus oxidoreductase A specific | H+ + NADH + 4mtpent2eACP → NAD+ + 4mpentACP | cytosol | 1.3.1.0 | Pseudomonas_E_sp._S36_bc31__testmultiplegenomes.RAST.CDS.656 | -
6 methyl trans hept 2 enoyl ACP NAD plus oxidoreductase A specific | H+ + NADH + 6mthept2eACP → NAD+ + 6mheptACP | cytosol | 1.3.1.0 | Pseudomonas_E_sp._S36_bc31__testmultiplegenomes.RAST.CDS.656 | -
8 methyl trans non 2 enoyl ACP NAD plus oxidoreductase A specific | H+ + NADH + 8mtnon2eACP → NAD+ + 8mnonACP | cytosol | 1.3.1.0 | Pseudomonas_E_sp._S36_bc31__testmultiplegenomes.RAST.CDS.656 | -
10 methyl trans undec 2 enoyl ACP NAD plus oxidoreductase A specific | H+ + NADH + 10mtundec2eACP → NAD+ + 10mundecACP | cytosol | 1.3.1.0 | Pseudomonas_E_sp._S36_bc31__testmultiplegenomes.RAST.CDS.656 | -
12 methyl trans tridec 2 enoyl ACP NAD plus oxidoreductase A specific | H+ + NADH + 12mttritec2eACP → NAD+ + 12mtridecACP | cytosol | 1.3.1.0 | Pseudomonas_E_sp._S36_bc31__testmultiplegenomes.RAST.CDS.656 | -
14 methyl trans pentadec 2 enoyl ACP NAD plus oxidoreductase A specific | H+ + NADH + 14mtpentdec2eACP → NAD+ + 14mpentdecACP | cytosol | 1.3.1.0 | Pseudomonas_E_sp._S36_bc31__testmultiplegenomes.RAST.CDS.656 | -
Acyl carrier protein acetyltransferase | CoA + Myristoyl-ACP (n-C14:0ACP) ⇌ Tetradecanoyl-CoA (n-C14:0CoA) + ACP | cytosol | - | Pseudomonas_E_sp._S36_bc31__testmultiplegenomes.RAST.CDS.6022 or Pseudomonas_E_sp._S36_bc31__testmultiplegenomes.RAST.CDS.4639 | -
stearyl ACP acyl carrier protein transferase | H+ + CoA + Octadecanoyl-ACP (n-C18:0ACP) ⇌ ACP + Stearoyl-CoA (n-C18:0CoA) | cytosol | 2.3.1.3 | Pseudomonas_E_sp._S36_bc31__testmultiplegenomes.RAST.CDS.4639 or Pseudomonas_E_sp._S36_bc31__testmultiplegenomes.RAST.CDS.6022 | -
acyl acyl carrier protein synthetase n C14 1 | ATP + ACP + Tetradecenoate (n-C14:1) → 2 H+ + Diphosphate + AMP + Cis-tetradec-7-enoyl-[acyl-carrier protein] (n-C14:1) | cytosol | 6.2.1.20 | Pseudomonas_E_sp._S36_bc31__testmultiplegenomes.RAST.CDS.3686 or Pseudomonas_E_sp._S36_bc31__testmultiplegenomes.RAST.CDS.6024 or Pseudomonas_E_sp._S36_bc31__testmultiplegenomes.RAST.CDS.3687 | -
glycerol 3 phosphate acyltransferase C14 1 | 2 H+ + Glycerol 3-phosphate + Cis-tetradec-7-enoyl-[acyl-carrier protein] (n-C14:1) → ACP + 1-tetradec-7-enoyl-sn-glycerol 3-phosphate | cytosol | 2.3.1.15 | Pseudomonas_E_sp._S36_bc31__testmultiplegenomes.RAST.CDS.2990 or (Pseudomonas_E_sp._S36_bc31__testmultiplegenomes.RAST.CDS.6024 or Pseudomonas_E_sp._S36_bc31__testmultiplegenomes.RAST.CDS.3686 or Pseudomonas_E_sp._S36_bc31__testmultiplegenomes.RAST.CDS.3687) | -
Lysophospholipase L1 2 acylglycerophosphotidate n C14 1 periplasm | H2O + 1-tetradec-7-enoyl-sn-glycerol 3-phosphate → 2 H+ + Glycerol 3-phosphate + Tetradecenoate (n-C14:1) | cytosol | 3.1.1.5 | Pseudomonas_E_sp._S36_bc31__testmultiplegenomes.RAST.CDS.5697 or Pseudomonas_E_sp._S36_bc31__testmultiplegenomes.RAST.CDS.4554 | -
glycerol 3 phosphate acyltransferase C12 0 | Glycerol 3-phosphate + Dodecanoyl-ACP (n-C12:0ACP) → ACP + 1-dodecanoyl-sn-glycerol 3-phosphate | cytosol | 2.3.1.15 | Pseudomonas_E_sp._S36_bc31__testmultiplegenomes.RAST.CDS.2990 or (Pseudomonas_E_sp._S36_bc31__testmultiplegenomes.RAST.CDS.3687 or Pseudomonas_E_sp._S36_bc31__testmultiplegenomes.RAST.CDS.3686 or Pseudomonas_E_sp._S36_bc31__testmultiplegenomes.RAST.CDS.6024) | -
Lysophospholipase L1 2 acylglycerophosphotidate n C12 0 periplasm | H2O + 1-dodecanoyl-sn-glycerol 3-phosphate ⇌ H+ + Glycerol 3-phosphate + Dodecanoate (n-C12:0) | cytosol | 3.1.1.5 | Pseudomonas_E_sp._S36_bc31__testmultiplegenomes.RAST.CDS.4554 or Pseudomonas_E_sp._S36_bc31__testmultiplegenomes.RAST.CDS.5697 | -
laurate acyl carrier protein ligase | ATP + ACP + Dodecanoate (n-C12:0) → H+ + Diphosphate + AMP + Dodecanoyl-ACP (n-C12:0ACP) | cytosol | 6.2.1.20 | (Pseudomonas_E_sp._S36_bc31__testmultiplegenomes.RAST.CDS.3687 or Pseudomonas_E_sp._S36_bc31__testmultiplegenomes.RAST.CDS.3686 or Pseudomonas_E_sp._S36_bc31__testmultiplegenomes.RAST.CDS.6024) or Pseudomonas_E_sp._S36_bc31__testmultiplegenomes.RAST.CDS.2356 | -
Lysophospholipase L1 2 acylglycerophosphoethanolamine n C12 0 periplasm | H2O + 1-Acyl-sn-glycero-3-phosphoethanolamine (n-C12:0) ⇌ H+ + Sn-Glycero-3-phosphoethanolamine + Dodecanoate (n-C12:0) | cytosol | 3.1.1.5 | Pseudomonas_E_sp._S36_bc31__testmultiplegenomes.RAST.CDS.4554 or Pseudomonas_E_sp._S36_bc31__testmultiplegenomes.RAST.CDS.5697 | -
Lysophospholipase L1 2 acylglycerophosphoglycerol n C12 0 periplasm | H2O + 1-Acyl-sn-glycero-3-phosphoglycerol (n-C12:0) ⇌ H+ + Dodecanoate (n-C12:0) + Glycerophosphoglycerol | cytosol | 3.1.1.5 | Pseudomonas_E_sp._S36_bc31__testmultiplegenomes.RAST.CDS.5697 or Pseudomonas_E_sp._S36_bc31__testmultiplegenomes.RAST.CDS.4554 | -
Lysophospholipase L2 2 acylglycerophosphotidate n C12 0 | H2O + 2-dodecanoyl-sn-glycerol 3-phosphate ⇌ 2 H+ + Glycerol 3-phosphate + Dodecanoate (n-C12:0) | cytosol | 3.1.1.5 | Pseudomonas_E_sp._S36_bc31__testmultiplegenomes.RAST.CDS.5697 or Pseudomonas_E_sp._S36_bc31__testmultiplegenomes.RAST.CDS.4554 | -
Lysophospholipase L2 2 acylglycerophosphoethanolamine n C12 0 | H2O + 2-Acyl-sn-glycero-3-phosphoethanolamine (n-C12:0) ⇌ H+ + Sn-Glycero-3-phosphoethanolamine + Dodecanoate (n-C12:0) | cytosol | 3.1.1.5 | Pseudomonas_E_sp._S36_bc31__testmultiplegenomes.RAST.CDS.4554 or Pseudomonas_E_sp._S36_bc31__testmultiplegenomes.RAST.CDS.5697 | -
Lysophospholipase L2 2 acylglycerophosphoglycerol n C12 0 | H2O + 2-Acyl-sn-glycero-3-phosphoglycerol (n-C12:0) ⇌ H+ + Dodecanoate (n-C12:0) + Glycerophosphoglycerol | cytosol | 3.1.1.5 | Pseudomonas_E_sp._S36_bc31__testmultiplegenomes.RAST.CDS.5697 or Pseudomonas_E_sp._S36_bc31__testmultiplegenomes.RAST.CDS.4554 | -
Glycerophosphodiester phosphodiesterase | H2O + Glycerophosphoglycerol → H+ + Glycerol 3-phosphate + Glycerol | cytosol | 3.1.4.46 | Pseudomonas_E_sp._S36_bc31__testmultiplegenomes.RAST.CDS.82 | -
glycerol 3 phosphate acyltransferase C14 0 | Glycerol 3-phosphate + Myristoyl-ACP (n-C14:0ACP) → ACP + 1-tetradecanoyl-sn-glycerol 3-phosphate | cytosol | 2.3.1.15 | Pseudomonas_E_sp._S36_bc31__testmultiplegenomes.RAST.CDS.2990 | -
1 tetradecanoyl sn glycerol 3 phosphate O acyltransferase n C14 0 | H+ + Myristoyl-ACP (n-C14:0ACP) + 1-tetradecanoyl-sn-glycerol 3-phosphate → ACP + 1,2-ditetradecanoyl-sn-glycerol 3-phosphate | cytosol | 2.3.1.51 | Pseudomonas_E_sp._S36_bc31__testmultiplegenomes.RAST.CDS.2785 or Pseudomonas_E_sp._S36_bc31__testmultiplegenomes.RAST.CDS.4130 or Pseudomonas_E_sp._S36_bc31__testmultiplegenomes.RAST.CDS.2271 | -
palmitate acyl carrier protein ligase | ATP + Hexadecanoate (n-C16:0) + ACP → 2 H+ + Diphosphate + AMP + Palmitoyl-ACP (n-C16:0ACP) | cytosol | 6.2.1.20 | Pseudomonas_E_sp._S36_bc31__testmultiplegenomes.RAST.CDS.2356 | -
3 Oxooctodecanoyl ACP malonyl acyl carrier protein C acyltransferase decarboxylating | Palmitoyl-ACP (n-C16:0ACP) + Malonyl-[acyl-carrier protein] → CO2 + ACP + 3ooctdecACP | cytosol | 2.3.1.0 | (Pseudomonas_E_sp._S36_bc31__testmultiplegenomes.RAST.CDS.5960 or Pseudomonas_E_sp._S36_bc31__testmultiplegenomes.RAST.CDS.5959) or (Pseudomonas_E_sp._S36_bc31__testmultiplegenomes.RAST.CDS.6025 or Pseudomonas_E_sp._S36_bc31__testmultiplegenomes.RAST.CDS.6150) or Pseudomonas_E_sp._S36_bc31__testmultiplegenomes.RAST.CDS.3700 or Pseudomonas_E_sp._S36_bc31__testmultiplegenomes.RAST.CDS.3684 | -
3 Hydroxyoctodecanoyl ACP NADP plus oxidoreductase | H+ + NADPH + 3ooctdecACP ⇌ NADP+ + 3hoctdecACP | cytosol | 1.1.1.0 | Pseudomonas_E_sp._S36_bc31__testmultiplegenomes.RAST.CDS.6023 | -
trans Octodec 2 enoyl ACP hydro lyase | 3hoctdecACP ⇌ H2O + Trans-octadec-2-enoyl-[acyl-carrier protein] | cytosol | 4.2.1.0 | Pseudomonas_E_sp._S36_bc31__testmultiplegenomes.RAST.CDS.2960 | -
3 hydroxyacyl acyl carrier protein dehydratase n C18 0 | (R)-3-Hydroxyoctadecanoyl-[acyl-carrier protein] ⇌ H2O + Trans-octadec-2-enoyl-[acyl-carrier protein] | cytosol | 4.2.1.61 | Pseudomonas_E_sp._S36_bc31__testmultiplegenomes.RAST.CDS.2960 | -
enoyl acyl carrier protein reductase NADH n C18 0 | H+ + NADH + Trans-octadec-2-enoyl-[acyl-carrier protein] ⇌ NAD+ + Octadecanoyl-ACP (n-C18:0ACP) | cytosol | 1.3.1.9 | Pseudomonas_E_sp._S36_bc31__testmultiplegenomes.RAST.CDS.656 | -
glycerol 3 phosphate acyltransferase C18 0 | H+ + Glycerol 3-phosphate + Octadecanoyl-ACP (n-C18:0ACP) → ACP + 1-octadecanoyl-sn-glycerol 3-phosphate | cytosol | 2.3.1.15 | Pseudomonas_E_sp._S36_bc31__testmultiplegenomes.RAST.CDS.2990 | -
Lysophospholipase L1 2 acylglycerophosphotidate n C18 0 periplasm | H2O + 1-octadecanoyl-sn-glycerol 3-phosphate ⇌ H+ + Glycerol 3-phosphate + Octadecanoate (n-C18:0) | cytosol | 3.1.1.5 | Pseudomonas_E_sp._S36_bc31__testmultiplegenomes.RAST.CDS.4554 or Pseudomonas_E_sp._S36_bc31__testmultiplegenomes.RAST.CDS.5697 | -
glycerol 3 phosphate acyltransferase C16 0 | 2 H+ + Glycerol 3-phosphate + Palmitoyl-ACP (n-C16:0ACP) → ACP + 1-hexadecanoyl-sn-glycerol 3-phosphate | cytosol | 2.3.1.15 | Pseudomonas_E_sp._S36_bc31__testmultiplegenomes.RAST.CDS.2990 or (Pseudomonas_E_sp._S36_bc31__testmultiplegenomes.RAST.CDS.3686 or Pseudomonas_E_sp._S36_bc31__testmultiplegenomes.RAST.CDS.6024 or Pseudomonas_E_sp._S36_bc31__testmultiplegenomes.RAST.CDS.3687) | -
Lysophospholipase L1 2 acylglycerophosphotidate n C16 0 periplasm | H2O + 1-hexadecanoyl-sn-glycerol 3-phosphate ⇌ 2 H+ + Glycerol 3-phosphate + Hexadecanoate (n-C16:0) | cytosol | 3.1.1.5 | Pseudomonas_E_sp._S36_bc31__testmultiplegenomes.RAST.CDS.5697 or Pseudomonas_E_sp._S36_bc31__testmultiplegenomes.RAST.CDS.4554 | -
glycerol 3 phosphate acyltransferase C16 1 | 2 H+ + Glycerol 3-phosphate + Cis-hexadec-9-enoyl-[acyl-carrier protein] (n-C16:1) → ACP + 1-hexadec-9-enoyl-sn-glycerol 3-phosphate | cytosol | 2.3.1.15 | Pseudomonas_E_sp._S36_bc31__testmultiplegenomes.RAST.CDS.2990 | -
Lysophospholipase L1 2 acylglycerophosphotidate n C16 1 periplasm | H2O + 1-hexadec-9-enoyl-sn-glycerol 3-phosphate ⇌ 2 H+ + Glycerol 3-phosphate + Hexadecenoate (n-C16:1) | cytosol | 3.1.1.5 | Pseudomonas_E_sp._S36_bc31__testmultiplegenomes.RAST.CDS.4554 or Pseudomonas_E_sp._S36_bc31__testmultiplegenomes.RAST.CDS.5697 | -
glycerol 3 phosphate acyltransferase C18 1 | 2 H+ + Glycerol 3-phosphate + Cis-octadec-11-enoyl-[acyl-carrier protein] (n-C18:1) → ACP + 1-octadec-11-enoyl-sn-glycerol 3-phosphate | cytosol | 2.3.1.15 | Pseudomonas_E_sp._S36_bc31__testmultiplegenomes.RAST.CDS.2990 | -
1 octadec 7 enoyl sn glycerol 3 phosphate O acyltransferase n C18 1 | H+ + 1-octadec-11-enoyl-sn-glycerol 3-phosphate + Cis-octadec-11-enoyl-[acyl-carrier protein] (n-C18:1) → ACP + 1,2-dioctadec-11-enoyl-sn-glycerol 3-phosphate | cytosol | 2.3.1.51 | Pseudomonas_E_sp._S36_bc31__testmultiplegenomes.RAST.CDS.2271 or Pseudomonas_E_sp._S36_bc31__testmultiplegenomes.RAST.CDS.4130 or Pseudomonas_E_sp._S36_bc31__testmultiplegenomes.RAST.CDS.2785 | -
acyl acyl carrier protein synthetase n C16 1 | ATP + ACP + Hexadecenoate (n-C16:1) → 2 H+ + Diphosphate + AMP + Cis-hexadec-9-enoyl-[acyl-carrier protein] (n-C16:1) | cytosol | 6.2.1.20 | Pseudomonas_E_sp._S36_bc31__testmultiplegenomes.RAST.CDS.2356 or (Pseudomonas_E_sp._S36_bc31__testmultiplegenomes.RAST.CDS.3686 or Pseudomonas_E_sp._S36_bc31__testmultiplegenomes.RAST.CDS.6024 or Pseudomonas_E_sp._S36_bc31__testmultiplegenomes.RAST.CDS.3687) | -
RXN 5741c | ATP + ACP + Octanoate (n-C8:0) → H+ + Diphosphate + AMP + Octanoyl-ACP (n-C8:0ACP) | cytosol | 6.2.1.20, 6.2.1.47 | Pseudomonas_E_sp._S36_bc31__testmultiplegenomes.RAST.CDS.2356 | -
diacylglycerol kinase n C18 1 | ATP + 1,2-Diacyl-sn-glycerol (dioctadec-11-enoyl, n-C18:1) ⇌ ADP + 1,2-dioctadec-11-enoyl-sn-glycerol 3-phosphate | cytosol | 2.7.1.107 | Pseudomonas_E_sp._S36_bc31__testmultiplegenomes.RAST.CDS.2894 | -
CDP diacylglycerol synthetase n C18 1 | CTP + 1,2-dioctadec-11-enoyl-sn-glycerol 3-phosphate → H+ + Diphosphate + CDP-1,2-dioctadec-11-enoylglycerol | cytosol | 2.7.7.41 | Pseudomonas_E_sp._S36_bc31__testmultiplegenomes.RAST.CDS.2967 | -
Phosphatidylglycerol synthase n C18 1 | Glycerol 3-phosphate + CDP-1,2-dioctadec-11-enoylglycerol ⇌ CMP + Phosphatidylglycerophosphate (dioctadec-11-enoyl, n-C18:1) | cytosol | 2.7.8.5 | Pseudomonas_E_sp._S36_bc31__testmultiplegenomes.RAST.CDS.1257 | -
phosphatidylglycerol phosphate phosphatase periplasm n C18 1 | H2O + Phosphatidylglycerophosphate (dioctadec-11-enoyl, n-C18:1) → H+ + Phosphate + Phosphatidylglycerol (dioctadec-11-enoyl, n-C18:1) | cytosol | 3.1.3.27 | Pseudomonas_E_sp._S36_bc31__testmultiplegenomes.RAST.CDS.4952 | -
Phosphatidylserine syntase n C18 1 | L-Serine + CDP-1,2-dioctadec-11-enoylglycerol → 2 H+ + CMP + Phosphatidylserine (dioctadec-11-enoyl, n-C18:1) | cytosol | 2.7.8.8 | Pseudomonas_E_sp._S36_bc31__testmultiplegenomes.RAST.CDS.1182 or Pseudomonas_E_sp._S36_bc31__testmultiplegenomes.RAST.CDS.5190 | -
Phosphatidylserine decarboxylase n C18 1 | 2 H+ + Phosphatidylserine (dioctadec-11-enoyl, n-C18:1) → CO2 + Phosphatidylethanolamine (dioctadec-11-enoyl, n-C18:1) | cytosol | 4.1.1.65 | Pseudomonas_E_sp._S36_bc31__testmultiplegenomes.RAST.CDS.3607 | -
Lysophospholipase L1 2 acylglycerophosphotidate n C18 1 periplasm | H2O + 1-octadec-11-enoyl-sn-glycerol 3-phosphate ⇌ 2 H+ + Glycerol 3-phosphate + Octadecenoate (n-C18:1) | cytosol | 3.1.1.5 | Pseudomonas_E_sp._S36_bc31__testmultiplegenomes.RAST.CDS.4554 or Pseudomonas_E_sp._S36_bc31__testmultiplegenomes.RAST.CDS.5697 | -
glycerol 3 phosphate dehydrogenase menaquinone 8 | Glycerol 3-phosphate + Menaquinone 8 → Dihydroxyacetone phosphate + Menaquinol 8 | cytosol | 1.1.99.5 | Pseudomonas_E_sp._S36_bc31__testmultiplegenomes.RAST.CDS.3362 or Pseudomonas_E_sp._S36_bc31__testmultiplegenomes.RAST.CDS.5501 | -
fumarate reductase | Fumarate + Menaquinol 8 ⇌ Succinate + Menaquinone 8 | cytosol | 1.3.99.1 | Pseudomonas_E_sp._S36_bc31__testmultiplegenomes.RAST.CDS.2431 and Pseudomonas_E_sp._S36_bc31__testmultiplegenomes.RAST.CDS.2432 | -
dihydroorotic acid menaquinone 8 | dhor_S + Menaquinone 8 → Orotate + Menaquinol 8 | cytosol | 1.3.3.1 | Pseudomonas_E_sp._S36_bc31__testmultiplegenomes.RAST.CDS.2223 | -
Glycolate oxidase | Glycolate + Menaquinone 8 → Glyoxylate + Menaquinol 8 | cytosol | - | Pseudomonas_E_sp._S36_bc31__testmultiplegenomes.RAST.CDS.1872 and Pseudomonas_E_sp._S36_bc31__testmultiplegenomes.RAST.CDS.1873 and Pseudomonas_E_sp._S36_bc31__testmultiplegenomes.RAST.CDS.1871 | -
aldehyde dehydrogenase glyoxylate NAD | H2O + Glyoxylate + NAD+ ⇌ 2 H+ + NADH + Oxalate | cytosol | - | Pseudomonas_E_sp._S36_bc31__testmultiplegenomes.RAST.CDS.5036 or Pseudomonas_E_sp._S36_bc31__testmultiplegenomes.RAST.CDS.2082 or Pseudomonas_E_sp._S36_bc31__testmultiplegenomes.RAST.CDS.4410 or Pseudomonas_E_sp._S36_bc31__testmultiplegenomes.RAST.CDS.1631 or Pseudomonas_E_sp._S36_bc31__testmultiplegenomes.RAST.CDS.2373 or Pseudomonas_E_sp._S36_bc31__testmultiplegenomes.RAST.CDS.4603 or Pseudomonas_E_sp._S36_bc31__testmultiplegenomes.RAST.CDS.4976 | -
RXN 13329c | Ammonium + Glyoxylate → H2O + imogly | cytosol | - | unknown gene | -
Malate dehydrogenase menaquinone 8 as acceptor | L-Malate + Menaquinone 8 → Oxaloacetate + Menaquinol 8 | cytosol | 1.1.99.16 | Pseudomonas_E_sp._S36_bc31__testmultiplegenomes.RAST.CDS.5262 or Pseudomonas_E_sp._S36_bc31__testmultiplegenomes.RAST.CDS.1829 | -
NADH dehydrogenase menaquinone 8 0 protons | H+ + NADH + Menaquinone 8 → NAD+ + Menaquinol 8 | cytosol | 1.6.5.3 | Pseudomonas_E_sp._S36_bc31__testmultiplegenomes.RAST.CDS.5141 or Pseudomonas_E_sp._S36_bc31__testmultiplegenomes.RAST.CDS.1698 | -
fumarate reductase | Fumarate + 2-Demethylmenaquinol 8 ⇌ Succinate + 2-Demethylmenaquinone 8 | cytosol | 1.3.99.1 | Pseudomonas_E_sp._S36_bc31__testmultiplegenomes.RAST.CDS.2431 and Pseudomonas_E_sp._S36_bc31__testmultiplegenomes.RAST.CDS.2432 | -
Glycolate oxidase | Glycolate + 2-Demethylmenaquinone 8 → Glyoxylate + 2-Demethylmenaquinol 8 | cytosol | - | Pseudomonas_E_sp._S36_bc31__testmultiplegenomes.RAST.CDS.1872 and Pseudomonas_E_sp._S36_bc31__testmultiplegenomes.RAST.CDS.1873 and Pseudomonas_E_sp._S36_bc31__testmultiplegenomes.RAST.CDS.1871 | -
quinone reductase | H+ + NADH + 2-Demethylmenaquinone 8 → NAD+ + 2-Demethylmenaquinol 8 | cytosol | 1.6.5.2, 1.6.5.3 | Pseudomonas_E_sp._S36_bc31__testmultiplegenomes.RAST.CDS.1698 or Pseudomonas_E_sp._S36_bc31__testmultiplegenomes.RAST.CDS.5141 | -
S adenosylmethione 2 demethylmenaquinone methyltransferase | S-Adenosyl-L-methionine + 2-Demethylmenaquinone 8 → H+ + S-Adenosyl-L-homocysteine + Menaquinone 8 | cytosol | - | unknown gene | -
Glycerophosphodiester phosphodiesterase Glycerophosphoserine | H2O + Glycerophosphoserine ⇌ H+ + L-Serine + Glycerol 3-phosphate | cytosol | 3.1.4.46 | Pseudomonas_E_sp._S36_bc31__testmultiplegenomes.RAST.CDS.82 | -